Pyrimidine metabolism in an organism or community that the file does not name
Subsystem of bin39.mdl (vicru93/Community-scale-metabolic-modelling-in-AD), a genome-scale metabolic model of an organism or community that the file does not name. It holds 46 reactions and 56 genes.
The model file names no subsystems; reactions are grouped by the subsystem or pathway that their identifiers have in BiGG, VMH, KEGG or MetaCyc, so a group may be only a fragment of its pathway.

- ATP + CMP + H+ ⇌ ADP + CDP in the cytosol. ATP:CMP phosphotransferase (EC 2.7.4.25, 2.7.4.14), encoded by bin39.fa_assembly.RAST.CDS.2695 and bin39.fa_assembly.RAST.CDS.2695_mRNA. Rhea 11601, 11603; KEGG R00512; MetaNetX MNXR97047.
- ATP + H+ + dCMP ⇌ ADP + dCDP in the cytosol. ATP:dCMP phosphotransferase (EC 2.7.4.25, 2.7.4.14), encoded by bin39.fa_assembly.RAST.CDS.2695 and bin39.fa_assembly.RAST.CDS.2695_mRNA. Rhea 25097, 25095; KEGG R01665; MetaNetX MNXR97053.
- dCTP + Cytidine ⇌ CMP + H+ + dCDP in the cytosol. dCTP:cytidine 5'-phosphotransferase (EC 2.7.1.48), encoded by bin39.fa_assembly.RAST.CDS.885 and bin39.fa_assembly.RAST.CDS.884_mRNA and bin39.fa_assembly.RAST.CDS.885_mRNA and bin39.fa_assembly.RAST.CDS.884. KEGG R02371; MetaNetX MNXR97200.
- Uridine + dCTP ⇌ H+ + UMP + dCDP in the cytosol. dCTP:uridine 5'-phosphotransferase (EC 2.7.1.48), encoded by bin39.fa_assembly.RAST.CDS.885 and bin39.fa_assembly.RAST.CDS.884_mRNA and bin39.fa_assembly.RAST.CDS.885_mRNA and bin39.fa_assembly.RAST.CDS.884. KEGG R02327; MetaNetX MNXR97206.
- dATP + Uridine ⇌ H+ + UMP + dADP in the cytosol. dATP:uridine 5'-phosphotransferase (EC 2.7.1.48), encoded by bin39.fa_assembly.RAST.CDS.885 and bin39.fa_assembly.RAST.CDS.884_mRNA and bin39.fa_assembly.RAST.CDS.885_mRNA and bin39.fa_assembly.RAST.CDS.884. KEGG R01549; MetaNetX MNXR97177.
- H2O + UMP → Phosphate + Uridine in the cytosol. Uridine 5'-monophosphate phosphohydrolase (EC 3.1.3.5), encoded by (bin39.fa_assembly.RAST.CDS.21 and bin39.fa_assembly.RAST.CDS.21_mRNA) or (bin39.fa_assembly.RAST.CDS.3108_mRNA and bin39.fa_assembly.RAST.CDS.3108). Rhea 29362; KEGG R00963; MetaNetX MNXR102032.
- Uridine + TTP → H+ + UMP + dTDP in the cytosol. dTTP:uridine 5'-phosphotransferase (EC 2.7.1.48), encoded by bin39.fa_assembly.RAST.CDS.885 and bin39.fa_assembly.RAST.CDS.884_mRNA and bin39.fa_assembly.RAST.CDS.885_mRNA and bin39.fa_assembly.RAST.CDS.884. KEGG R02097; MetaNetX MNXR141920, MNXR97811.
- dGTP + Uridine ⇌ H+ + UMP + dGDP in the cytosol. dGTP:uridine 5'-phosphotransferase (EC 2.7.1.48), encoded by bin39.fa_assembly.RAST.CDS.885 and bin39.fa_assembly.RAST.CDS.884_mRNA and bin39.fa_assembly.RAST.CDS.885_mRNA and bin39.fa_assembly.RAST.CDS.884. KEGG R01880; MetaNetX MNXR97351.
- ATP + H+ + UMP ⇌ ADP + UDP in the cytosol. ATP:UMP phosphotransferase (EC 2.7.4.14, 2.7.4.22, 2.7.4.4), encoded by bin39.fa_assembly.RAST.CDS.2214. Rhea 24403, 24401; KEGG R00158; MetaNetX MNXR105118.
- Uridine + dUTP ⇌ H+ + UMP + dUDP in the cytosol. dUTP:uridine 5'-phosphotransferase (EC 2.7.1.48), encoded by bin39.fa_assembly.RAST.CDS.885 and bin39.fa_assembly.RAST.CDS.884_mRNA and bin39.fa_assembly.RAST.CDS.885_mRNA and bin39.fa_assembly.RAST.CDS.884. KEGG R02332; MetaNetX MNXR97823.
- dUTP + Cytidine ⇌ CMP + H+ + dUDP in the cytosol. dUTP:cytidine 5'-phosphotransferase (EC 2.7.1.48), encoded by bin39.fa_assembly.RAST.CDS.885 and bin39.fa_assembly.RAST.CDS.884_mRNA and bin39.fa_assembly.RAST.CDS.885_mRNA and bin39.fa_assembly.RAST.CDS.884. KEGG R02372; MetaNetX MNXR97821.
- ATP + H+ + dUMP ⇌ ADP + dUDP in the cytosol. ATP:dUMP phosphotransferase (EC 2.7.4.9, 2.7.4.4), encoded by bin39.fa_assembly.RAST.CDS.3217 and bin39.fa_assembly.RAST.CDS.3217_mRNA. Rhea 30658, 30656; KEGG R02098; MetaNetX MNXR105160.
- dGTP + Cytidine ⇌ CMP + H+ + dGDP in the cytosol. dGTP:cytidine 5'-phosphotransferase (EC 2.7.1.48), encoded by bin39.fa_assembly.RAST.CDS.885 and bin39.fa_assembly.RAST.CDS.884_mRNA and bin39.fa_assembly.RAST.CDS.885_mRNA and bin39.fa_assembly.RAST.CDS.884. KEGG R02091; MetaNetX MNXR97326.
- ATP + H+ + dTMP ⇌ ADP + dTDP in the cytosol. ATP:dTMP phosphotransferase (EC 2.7.4.13, 2.7.4.12, 2.7.4.9), encoded by bin39.fa_assembly.RAST.CDS.3217 and bin39.fa_assembly.RAST.CDS.3217_mRNA. Rhea 13518, 13520; KEGG R02094; MetaNetX MNXR97804.
- ATP + dTDP → ADP + TTP in the cytosol. ATP:dTDP phosphotransferase (EC 2.7.4.6), no gene assigned. Rhea 27685, 27683; KEGG R02093; MetaNetX MNXR101937, MNXR141917.
- TTP + Cytidine → CMP + H+ + dTDP in the cytosol. dTTP:cytidine 5'-phosphotransferase (EC 2.7.1.48), encoded by bin39.fa_assembly.RAST.CDS.885 and bin39.fa_assembly.RAST.CDS.884_mRNA and bin39.fa_assembly.RAST.CDS.885_mRNA and bin39.fa_assembly.RAST.CDS.884. KEGG R02096; MetaNetX MNXR141919, MNXR97808.
- UTP + Uridine → UDP + H+ + UMP in the cytosol. UTP:uridine 5'-phosphotransferase (EC 2.7.1.48), encoded by bin39.fa_assembly.RAST.CDS.885 and bin39.fa_assembly.RAST.CDS.884_mRNA and bin39.fa_assembly.RAST.CDS.885_mRNA and bin39.fa_assembly.RAST.CDS.884. KEGG R00967; MetaNetX MNXR105177.
- Phosphate + Uridine ⇌ Uracil + Ribose 1-phosphate in the cytosol. Uridine:phosphate alpha-D-ribosyltransferase (EC 2.4.2.2, 2.4.2.3), encoded by bin39.fa_assembly.RAST.CDS.1409_mRNA and bin39.fa_assembly.RAST.CDS.1409. Rhea 24391; KEGG R01876; MetaNetX MNXR103377.
- Uracil + PRPP → PPi + H+ + UMP in the cytosol. UMP:diphosphate phospho-alpha-D-ribosyltransferase (EC 2.4.2.9), encoded by bin39.fa_assembly.RAST.CDS.2939_mRNA and bin39.fa_assembly.RAST.CDS.2939. Rhea 13020; KEGG R00966; MetaNetX MNXR105142.
- Phosphate + Deoxyuridine ⇌ Uracil + deoxyribose-1-phosphate in the cytosol. deoxyuridine:orthophosphate 2-deoxy-D-ribosyltransferase (EC 2.4.2.23, 2.4.2.1, 2.4.2.4, 2.4.2.3), encoded by (bin39.fa_assembly.RAST.CDS.1153 and bin39.fa_assembly.RAST.CDS.1153_mRNA) or (bin39.fa_assembly.RAST.CDS.1409_mRNA and bin39.fa_assembly.RAST.CDS.1409). Rhea 22827; KEGG R02484; MetaNetX MNXR138258, MNXR97818.
- Phosphate + Thymidine ⇌ Thymine + deoxyribose-1-phosphate in the cytosol. thymidine:phosphate deoxy-alpha-D-ribosyltransferase (EC 2.4.2.2, 2.4.2.4), encoded by bin39.fa_assembly.RAST.CDS.1409_mRNA and bin39.fa_assembly.RAST.CDS.1409. Rhea 16040; KEGG R01570; MetaNetX MNXR104887, MNXR138868.
- Phosphate + Cytidine ⇌ Cytosine + Ribose 1-phosphate in the cytosol. Cytidine:orthophosphate alpha-D-ribosyltransferase (EC 2.4.2.2), encoded by bin39.fa_assembly.RAST.CDS.1409_mRNA and bin39.fa_assembly.RAST.CDS.1409. KEGG R02296; MetaNetX MNXR103376.
- dATP + Cytidine ⇌ CMP + H+ + dADP in the cytosol. dATP:cytidine 5'-phosphotransferase (EC 2.7.1.48), encoded by bin39.fa_assembly.RAST.CDS.885 and bin39.fa_assembly.RAST.CDS.884_mRNA and bin39.fa_assembly.RAST.CDS.885_mRNA and bin39.fa_assembly.RAST.CDS.884. KEGG R01548; MetaNetX MNXR97172.
- H2O + dCMP → Phosphate + Deoxycytidine in the cytosol. 2'-Deoxycytidine 5'-monophosphate phosphohydrolase (EC 3.1.3.-, 3.1.3.5), encoded by (bin39.fa_assembly.RAST.CDS.21 and bin39.fa_assembly.RAST.CDS.21_mRNA) or (bin39.fa_assembly.RAST.CDS.3108_mRNA and bin39.fa_assembly.RAST.CDS.3108). Rhea 29364, 29366; KEGG R01664; MetaNetX MNXR102033.
- H2O + H+ + Deoxycytidine → NH3 + Deoxyuridine in the cytosol. Deoxycytidine aminohydrolase (EC 3.5.4.5, 3.5.4.14), encoded by bin39.fa_assembly.RAST.CDS.821_mRNA and bin39.fa_assembly.RAST.CDS.821. Rhea 13436, 13434; KEGG R02485; MetaNetX MNXR97207.
- H2O + H+ + dCMP → NH3 + dUMP in the cytosol. dCMP aminohydrolase (EC 3.5.4.12), encoded by bin39.fa_assembly.RAST.CDS.2938. Rhea 22927, 22925; KEGG R01663; MetaNetX MNXR97185.
- H2O + dUMP → Phosphate + Deoxyuridine in the cytosol. 2'-Deoxyuridine 5'-monophosphate phosphohydrolase (EC 3.1.3.5), encoded by (bin39.fa_assembly.RAST.CDS.21 and bin39.fa_assembly.RAST.CDS.21_mRNA) or (bin39.fa_assembly.RAST.CDS.3108_mRNA and bin39.fa_assembly.RAST.CDS.3108). Rhea 29358; KEGG R02102; MetaNetX MNXR102028.
- 5-10-Methylenetetrahydrofolate + dUMP → dTMP + Dihydrofolate in the cytosol. 5,10-Methylenetetrahydrofolate:dUMP C-methyltransferase (EC 2.1.1.45), encoded by bin39.fa_assembly.RAST.CDS.887_mRNA and bin39.fa_assembly.RAST.CDS.887. Rhea 12105, 12107; KEGG R02101; MetaNetX MNXR104889, MNXR141921.
- H2O + dTMP → Phosphate + Thymidine in the cytosol. Thymidylate 5'-phosphohydrolase (EC 3.1.3.5, 3.1.3.35), encoded by (bin39.fa_assembly.RAST.CDS.21 and bin39.fa_assembly.RAST.CDS.21_mRNA) or (bin39.fa_assembly.RAST.CDS.3108_mRNA and bin39.fa_assembly.RAST.CDS.3108). Rhea 11083; KEGG R01569; MetaNetX MNXR102035.
- H2O + S-Dihydroorotate ⇌ H+ + N-Carbamoyl-L-aspartate in the cytosol. (S)-Dihydroorotate amidohydrolase (EC 3.5.2.3), encoded by bin39.fa_assembly.RAST.CDS.1276 and bin39.fa_assembly.RAST.CDS.1276_mRNA. Rhea 24299; KEGG R01993; MetaNetX MNXR97428.
- H2O + CMP → Phosphate + Cytidine in the cytosol. Cytidine-5'-monophosphate phosphohydrolase (EC 3.1.3.5, 3.1.3.91), encoded by (bin39.fa_assembly.RAST.CDS.21 and bin39.fa_assembly.RAST.CDS.21_mRNA) or (bin39.fa_assembly.RAST.CDS.3108_mRNA and bin39.fa_assembly.RAST.CDS.3108). Rhea 29368, 29370; KEGG R00511; MetaNetX MNXR102034.
- H2O + H+ + Cytidine → NH3 + Uridine in the cytosol. Cytidine aminohydrolase (EC 3.5.4.5), encoded by bin39.fa_assembly.RAST.CDS.821_mRNA and bin39.fa_assembly.RAST.CDS.821. Rhea 16072, 16070; KEGG R01878; MetaNetX MNXR97039.
- H2O + 2 ATP + L-Glutamine + H2CO3 → 2 ADP + Phosphate + L-Glutamate + 2 H+ + Carbamoylphosphate in the cytosol. hydrogen-carbonate:L-glutamine amido-ligase (ADP-forming, carbamate-phosphorylating) (EC 6.3.5.5), encoded by bin39.fa_assembly.RAST.CDS.1910 and bin39.fa_assembly.RAST.CDS.2300 and bin39.fa_assembly.RAST.CDS.1268_mRNA and bin39.fa_assembly.RAST.CDS.1911 and bin39.fa_assembly.RAST.CDS.2300_mRNA and bin39.fa_assembly.RAST.CDS.1273_mRNA and bin39.fa_assembly.RAST.CDS.1274 and bin39.fa_assembly.RAST.CDS.1273 and bin39.fa_assembly.RAST.CDS.1911_mRNA and bin39.fa_assembly.RAST.CDS.1268 and bin39.fa_assembly.RAST.CDS.1274_mRNA and bin39.fa_assembly.RAST.CDS.1910_mRNA. Rhea 18636, 18634; KEGG R00575; MetaNetX MNXR96485.
- L-Aspartate + Carbamoylphosphate → Phosphate + H+ + N-Carbamoyl-L-aspartate in the cytosol. Carbamoyl-phosphate:L-aspartate carbamoyltransferase (EC 2.1.3.2), encoded by bin39.fa_assembly.RAST.CDS.1277_mRNA and bin39.fa_assembly.RAST.CDS.1277. Rhea 20016; KEGG R01397; MetaNetX MNXR96080.
- NAD + S-Dihydroorotate ⇌ NADH + H+ + Orotate in the cytosol. (S)-dihydroorotate:NAD+ oxidoreductase (EC 1.3.1.14, 1.3.3.2), encoded by (bin39.fa_assembly.RAST.CDS.388 and bin39.fa_assembly.RAST.CDS.388_mRNA) or (bin39.fa_assembly.RAST.CDS.389 and bin39.fa_assembly.RAST.CDS.389_mRNA). Rhea 13516; KEGG R01869; MetaNetX MNXR97424.
- PRPP + Orotate → PPi + H+ + Orotidylic acid in the cytosol. Orotidine-5'-phosphate:diphosphate phospho-alpha-D-ribosyl-transferase (EC 2.4.2.10), no gene assigned. Rhea 10383; KEGG R01870; MetaNetX MNXR102231.
- H+ + Orotidylic acid → CO2 + UMP in the cytosol. orotidine-5'-phosphate carboxy-lyase (UMP-forming) (EC 4.1.1.23), encoded by bin39.fa_assembly.RAST.CDS.1275_mRNA and bin39.fa_assembly.RAST.CDS.1275. Rhea 11599, 11597; KEGG R00965; MetaNetX MNXR102190.
- ATP + UDP → ADP + UTP in the cytosol. ATP:UDP phosphotransferase (EC 2.7.4.6), no gene assigned. Rhea 25101, 25099; KEGG R00156; MetaNetX MNXR101935.
- H2O + UTP → PPi + 2 H+ + UMP in the cytosol. Uridine triphosphate pyrophosphohydrolase (EC 3.6.1.8, 3.6.1.19), encoded by bin39.fa_assembly.RAST.CDS.209 and bin39.fa_assembly.RAST.CDS.209_mRNA. Rhea 29396, 29398; KEGG R00662; MetaNetX MNXR102055.
- H2O + ATP + L-Glutamine + UTP → ADP + Phosphate + L-Glutamate + CTP + 2 H+ in the cytosol. UTP:L-glutamine amido-ligase (ADP-forming) (EC 6.3.4.2), encoded by bin39.fa_assembly.RAST.CDS.1908_mRNA and bin39.fa_assembly.RAST.CDS.1908. Rhea 26429, 26427; KEGG R00573; MetaNetX MNXR96945.
- CTP + trdrd → H2O + dCTP + trdox in the cytosol. 2'-Deoxyuridine 5'-triphosphate:oxydized-thioredoxin 2'-oxidoreductase (EC 1.17.4.2), encoded by bin39.fa_assembly.RAST.CDS.1598_mRNA and bin39.fa_assembly.RAST.CDS.1598. KEGG R02022; MetaNetX MNXR104076.
- NADPH + H+ + trdox ⇌ NADP + trdrd in the cytosol. NADPH:oxidized-thioredoxin oxidoreductase (EC 1.6.4.5, 1.8.1.9), encoded by bin39.fa_assembly.RAST.CDS.2422_mRNA and bin39.fa_assembly.RAST.CDS.2422. Rhea 20348; KEGG R02016; MetaNetX MNXR104766.
- UTP + trdrd → H2O + dUTP + trdox in the cytosol. 2'-Deoxyuridine 5'-triphosphate:oxydized-thioredoxin 2'-oxidoreductase (EC 1.17.4.2), encoded by bin39.fa_assembly.RAST.CDS.1598_mRNA and bin39.fa_assembly.RAST.CDS.1598. KEGG R02023; MetaNetX MNXR104079.
- H2O + dUTP → PPi + 2 H+ + dUMP in the cytosol. dUTP nucleotidohydrolase (EC 3.6.1.23, 3.6.1.19), encoded by bin39.fa_assembly.RAST.CDS.3607_mRNA and bin39.fa_assembly.RAST.CDS.3607. Rhea 10251, 10249; KEGG R02100; MetaNetX MNXR97822.
- H2O + CTP → PPi + CMP + 2 H+ in the cytosol. CTP diphosphohydrolase (diphosphate-forming) (EC 3.6.1.8, 3.6.1.-, 3.6.1.65), encoded by bin39.fa_assembly.RAST.CDS.209 and bin39.fa_assembly.RAST.CDS.209_mRNA. Rhea 27765, 27763; KEGG R00515; MetaNetX MNXR102053.
- ATP + NH3 + UTP → ADP + Phosphate + CTP + 2 H+ in the cytosol. UTP:ammonia ligase(ADP-forming) (EC 6.3.4.2), encoded by bin39.fa_assembly.RAST.CDS.1908_mRNA and bin39.fa_assembly.RAST.CDS.1908. Rhea 16600, 16598; KEGG R00571; MetaNetX MNXR96944.